Lreu_ca_gp (Lactobacillus_reuteri_MM41A_GEM): Tyrosine, Tryptophan, and Phenylalanine Metabolism
Organism: Limosilactobacillus reuteri
8 reactions and 2 genes.
The model file names no subsystems; reactions are grouped by the subsystem or pathway that their identifiers have in BiGG, VMH, KEGG or MetaCyc, so a group may be only a fragment of its pathway.

1. Indole 3 pyruvate decarboxylase (INDPYRD), EC 4.1.1.74
   H+ + Indolepyruvate <-> CO2 + Indole 3 acetaldehyde  (cytosol)

2. Phenylalanine transaminase (PHETA1), EC 2.6.1.9
   2-Oxoglutarate + L-Phenylalanine <-> L-Glutamate + Phenylpyruvate  (cytosol)
   Genes: G_MBLCLPDI_00338 or G_MBLCLPDI_01534

3. Tyrosine transaminase (TYRTA), EC 2.6.1.1, 2.6.1.5, 2.6.1.57
   2-Oxoglutarate + L-Tyrosine <-> 3-(4-Hydroxyphenyl)pyruvate + L-Glutamate  (cytosol)
   Genes: G_MBLCLPDI_00338 or G_MBLCLPDI_01534

4. Shikimate kinase (SHKK), EC 2.7.1.71
   ATP + Shikimate -> ADP + H+ + Shikimate 5-phosphate  (cytosol)

5. 3-phosphoshikimate 1-carboxyvinyltransferase (PSCVT), EC 2.5.1.19
   Phosphoenolpyruvate + Shikimate 5-phosphate <-> 5-O-(1-Carboxyvinyl)-3-phosphoshikimate + Phosphate  (cytosol)

6. Chorismate synthase (CHORS), EC 4.2.3.5
   5-O-(1-Carboxyvinyl)-3-phosphoshikimate -> Chorismate + Phosphate  (cytosol)

7. Chorismate mutase (CHORM), EC 5.4.99.5
   Chorismate -> Prephenate  (cytosol)

8. Prephenate dehydratase (PPNDH), EC 4.2.1.91
   H+ + Prephenate -> CO2 + H2O + Phenylpyruvate  (cytosol)